seleno-amino acid detoxification and volatilization III in Nostoc punctiforme
Subsystem of Nostoc-punctiforme (paromita98/RECONSTRUCTION-OF-GENOME-SCALE-METABOLIC-MODEL), a genome-scale metabolic model of Nostoc punctiforme. It holds 4 reactions and 1 gene.

1. L-methionine methanethiol-lyase (deaminating;2-oxobutanoate-forming), EC 4.4.1.11
   H2O + L-Methionine => NH3 + MTTL + 2-Oxobutyrate  (cytosol)
   Genes: NC_010628_1_7942964_7941672

2. Selenomethionine methanethiol-lyase (deaminating), EC 4.4.1.11
   H2O + Selenomethionine <=> NH3 + 2-Oxobutyrate + Methaneselenol  (cytosol)
   Genes: NC_010628_1_7942964_7941672

3. L-methionine methanethiol-lyase, EC 4.4.1.11
   L-Methionine <=> MTTL + 2-Aminobut-2-enoate  (cytosol)
   Genes: NC_010628_1_7942964_7941672

4. 2-Aminobut-2-enoate aminohydrolase (spontaneous), EC 4.4.1.2
   H2O + 2-Aminobut-2-enoate => NH3 + 2-Oxobutyrate  (cytosol)
   Genes: NC_010628_1_7942964_7941672